A KEGG organism pathway
Organism: Saccharolobus solfataricus SULA (Prokaryotes > Archaea > Thermoproteota > Saccharolobus)
Genes are placed on KEGG's reference pathway by orthology. The organism may not use every step.

Genes:
- SULA_1084: 30S ribosomal protein S2 [K02967]
- SULA_1798: 30S ribosomal protein S3 [K02982]
- SULA_1091: 30S ribosomal protein S4 [K02986]
- SULA_1784: 30S ribosomal protein S5 [K02988]
- SULA_1237: 30S ribosomal protein S7 [K02992]
- SULA_1789: 30S ribosomal protein S8 [K02994]
- SULA_1086: 30S ribosomal protein S9 [K02996]
- SULA_1235: 30S ribosomal protein S10 [K02946]
- SULA_1090: 30S ribosomal protein S11 [K02948]
- SULA_1239: 30S ribosomal protein S12 [K02950]
- SULA_1092: 30S ribosomal protein S13 [K02952]
- SULA_1790: 30S ribosomal protein S14 [K02954]
- SULA_1432: 30S ribosomal protein S15 [K02956]
- SULA_1795: 30S ribosomal protein S17 [K02961]
- SULA_1800: 30S ribosomal protein S19 [K02965]
- SULA_1828: 30S ribosomal protein S3ae [K02984]
- SULA_1792: 30S ribosomal protein S4e [K02987]
- SULA_1434: 30S ribosomal protein S6e [K02991]
- SULA_1177: 30S ribosomal protein S8e [K02995]
- SULA_1303: 30S ribosomal protein S17e [K02962]
- SULA_1371: 30S ribosomal protein S19e [K02966]
- SULA_1455: 30S ribosomal protein S24e [K02974]
- SULA_1444: 30S ribosomal protein S25e [K02975]
- SULA_1664: 30S ribosomal protein S26e [K02976]
- SULA_2055: 30S ribosomal protein S27e [K02978]
- SULA_03265: 30S ribosomal protein S27ae [K02977]
- SULA_1249: 30S ribosomal protein S28e [K02979]
- SULA_1946: 30S ribosomal protein S30e [K02983]
- SULA_1360: 50S ribosomal protein L1 [K02863]
- SULA_1801: 50S ribosomal protein L2 [K02886]
- SULA_1804: 50S ribosomal protein L3 [K02906]
- SULA_1791: 50S ribosomal protein L5 [K02931]
- SULA_1788: 50S ribosomal protein L6 [K02933]
- SULA_1359: 50S ribosomal protein L10 [K02864]
- SULA_1361: 50S ribosomal protein L11 [K02867]
- SULA_1358: 50S ribosomal protein P1 [K02869]
- SULA_1087: 50S ribosomal protein L13 [K02871]
- SULA_1794: 50S ribosomal protein L14 [K02874]
- SULA_1782: 50S ribosomal protein L15 [K02876]
- SULA_1785: 50S ribosomal protein L18 [K02881]
- SULA_1799: 50S ribosomal protein L22 [K02890]
- SULA_1802: 50S ribosomal protein L23 [K02892]
- SULA_1793: 50S ribosomal protein L24 [K02895]
- rpmC (SULA_1797): 50S ribosomal protein L29 [K02904]
- rpmD (SULA_1783): 50S ribosomal protein L30 [K02907]
- SULA_1803: 50S ribosomal protein L4 [K02930]
- SULA_1106: 50S ribosomal protein L7ae [K02936]
- SULA_1314: 50S ribosomal protein L16 [K02866]
- SULA_1417: 50S ribosomal protein L14e [K02875]
- SULA_1825: 50S ribosomal protein L15e [K02877]
- SULA_1088: 50S ribosomal protein L18e [K02883]
- SULA_1786: 50S ribosomal protein L19e [K02885]
- SULA_1834: 50S ribosomal protein L21e [K02889]
- SULA_1248: 50S ribosomal protein L24e [K02896]
- SULA_1241: 50S ribosomal protein L30e [K02908]
- SULA_1368: 50S ribosomal protein L31e [K02910]
- SULA_1787: 50S ribosomal protein L32e [K02912]
- SULA_1778: 50S ribosomal protein L34e [K02915]
- SULA_03395: 50S ribosomal protein L37e [K02922]
- SULA_1816: 50S ribosomal protein L37ae [K02921]
- SULA_1369: 50S ribosomal protein L39e [K02924]
- SULA_03230: 50S ribosomal protein L40e [K02927]
- SULA_2054: 50S ribosomal protein L44e [K02929]
- SULA_1366: 50S ribosomal protein L18a [K02944]
- SULA_2019: 16S ribosomal RNA [K01977]
- SULA_2020: 23S ribosomal RNA [K01980]
- rrf (SULA_1110): 5S ribosomal RNA [K01985]

The pathway described above: Ribosome - Saccharolobus solfataricus SULA
KEGG pathway ssoa03010
Class: Genetic Information Processing > Translation
